AGORA2 Escherichia coli PA5: Transport, periplasmatic (part 1 of 6)
Organism: Escherichia coli PA5
1129 reactions.

1. 1,5-Diaminopentane diffusion extracellular to periplasm (15DAPtex)
   1,5-Diaminopentane [extracellular space] ⇌ 1,5-Diaminopentane [periplasm]

2. Lysine/Cadaverine antiporter, periplasmatic (CADVtpp)
   1,5-Diaminopentane [cytosol] + H+ [periplasm] + L-lysine [periplasm] ⇌ 1,5-Diaminopentane [periplasm] + H+ [cytosol] + L-lysine [cytosol]

3. L-lysine reversible transport via proton symport, periplasmatic (LYSt2rpp)
   H+ [periplasm] + L-lysine [periplasm] ⇌ H+ [cytosol] + L-lysine [cytosol]

4. L-lysine transport out via proton antiport (cytoplasm to extracellular), periplasmatic (LYSt3pp)
   H+ [periplasm] + L-lysine [cytosol] → H+ [cytosol] + L-lysine [periplasm]

5. L-lysine diffusion extracellular to periplasm (LYS_Ltex)
   L-lysine [extracellular space] ⇌ L-lysine [periplasm]

6. 1,5-Diaminopentane (cadaverine) export, periplasmatic (15DAPtpp)
   1,5-Diaminopentane [cytosol] → 1,5-Diaminopentane [periplasm]

7. 1-hydroxy S-ibuprofen-glucuronide diffusion extracellular to periplasm (1HIBUPGLU_Stex)
   1-hydroxy S-ibuprofen-glucuronide [extracellular space] ⇌ 1-hydroxy S-ibuprofen-glucuronide [periplasm]

8. Glucuronate transport in via proton symport (in),1-hydroxy S-ibuprofen-glucuronide, periplasmatic (1HIBUPGLU_St2pp)
   1-hydroxy S-ibuprofen-glucuronide [periplasm] + H+ [periplasm] → 1-hydroxy S-ibuprofen-glucuronide [cytosol] + H+ [cytosol]

9. beta-glucuronidase reaction product export,1-hydroxy S-ibuprofen, periplasmatic (1HIBUP_Stepp)
   1-hydroxy S-ibuprofen [cytosol] → 1-hydroxy S-ibuprofen [periplasm]

10. 1-hydroxy S-ibuprofen diffusion extracellular to periplasm (1HIBUP_Stex)
   1-hydroxy S-ibuprofen [extracellular space] ⇌ 1-hydroxy S-ibuprofen [periplasm]

11. 1-OH-midazolam-glucuronide diffusion extracellular to periplasm (1HMDGLUCtex)
   1-OH-midazolam-glucuronide [extracellular space] ⇌ 1-OH-midazolam-glucuronide [periplasm]

12. Glucuronate transport in via proton symport 1-OH-midazolam-glucuronide, periplasmatic (1HMDGLUCt2pp)
   1-OH-midazolam-glucuronide [periplasm] + H+ [periplasm] → 1-OH-midazolam-glucuronide [cytosol] + H+ [cytosol]

13. beta-glucuronidase reaction product export 1-OH-midazolam, periplasmatic (1OHMDZtepp)
   1-OH-midazolam [cytosol] → 1-OH-midazolam [periplasm]

14. 1-OH-midazolam diffusion extracellular to periplasm (1OHMDZtex)
   1-OH-midazolam [extracellular space] ⇌ 1-OH-midazolam [periplasm]

15. 2-Dehydro-3-deoxy-D-gluconate diffusion extracellular to periplasm (2DDGLCNtex)
   2-Dehydro-3-deoxy-D-gluconate [extracellular space] ⇌ 2-Dehydro-3-deoxy-D-gluconate [periplasm]

16. 2-dehydro-3-deoxy-D-gluconate transport via proton symport, reversible, periplasmatic (DDGLCNt2rpp)
   2-Dehydro-3-deoxy-D-gluconate [periplasm] + H+ [periplasm] ⇌ 2-Dehydro-3-deoxy-D-gluconate [cytosol] + H+ [cytosol]

17. 2-Demethylmenaquinone 8 diffusion extracellular to periplasm (2DMMQ8tex)
   2-Demethylmenaquinone 8 [extracellular space] ⇌ 2-Demethylmenaquinone 8 [periplasm]

18. 2-Demethylmenaquinone 8 uptake via ABC transporter, periplasmatic (2DMMQ8abcpp)
   2-Demethylmenaquinone 8 [periplasm] + ATP [cytosol] + H2O [cytosol] → 2-Demethylmenaquinone 8 [cytosol] + ADP [cytosol] + H+ [cytosol] + phosphate [cytosol]

19. 2-hydroxy-atorvastatin-acyl-glucuronide diffusion extracellular to periplasm (2HATVACIDGLUCtex)
   2-hydroxy-atorvastatin-acyl-glucuronide [extracellular space] ⇌ 2-hydroxy-atorvastatin-acyl-glucuronide [periplasm]

20. Glucuronate transport in via proton symport 2-hydroxy-atorvastatin-acyl-glucuronide, periplasmatic (2HATVACIDGLUCt2pp)
   2-hydroxy-atorvastatin-acyl-glucuronide [periplasm] + H+ [periplasm] → 2-hydroxy-atorvastatin-acyl-glucuronide [cytosol] + H+ [cytosol]

21. beta-glucuronidase reaction product export 2-hydroxy-atorvastatin-acid / ortho-hydroxy-atorvastatin acid, periplasmatic (2HATVACIDtepp)
   2-hydroxy-atorvastatin-acid / ortho-hydroxy-atorvastatin acid [cytosol] → 2-hydroxy-atorvastatin-acid / ortho-hydroxy-atorvastatin acid [periplasm]

22. 2-hydroxy-atorvastatin-acid / ortho-hydroxy-atorvastatin acid diffusion extracellular to periplasm (2HATVACIDtex)
   2-hydroxy-atorvastatin-acid / ortho-hydroxy-atorvastatin acid [extracellular space] ⇌ 2-hydroxy-atorvastatin-acid / ortho-hydroxy-atorvastatin acid [periplasm]

23. 2-hydroxy-atorvastatin-lactone-glucuronide diffusion extracellular to periplasm (2HATVLACGLUCtex)
   2-hydroxy-atorvastatin-lactone-glucuronide [extracellular space] ⇌ 2-hydroxy-atorvastatin-lactone-glucuronide [periplasm]

24. Glucuronate transport in via proton symport 2-hydroxy-atorvastatin-lactone-glucuronide, periplasmatic (2HATVLACGLUCt2pp)
   2-hydroxy-atorvastatin-lactone-glucuronide [periplasm] + H+ [periplasm] → 2-hydroxy-atorvastatin-lactone-glucuronide [cytosol] + H+ [cytosol]

25. beta-glucuronidase reaction product export 2-hydroxy-atorvastatin-lactone / ortho-hydroxy-atorvastatin lactone, periplasmatic (2HATVLACtepp)
   2-hydroxy-atorvastatin-lactone / ortho-hydroxy-atorvastatin lactone [cytosol] → 2-hydroxy-atorvastatin-lactone / ortho-hydroxy-atorvastatin lactone [periplasm]

26. 2-hydroxy-atorvastatin-lactone / ortho-hydroxy-atorvastatin lactone diffusion extracellular to periplasm (2HATVLACtex)
   2-hydroxy-atorvastatin-lactone / ortho-hydroxy-atorvastatin lactone [extracellular space] ⇌ 2-hydroxy-atorvastatin-lactone / ortho-hydroxy-atorvastatin lactone [periplasm]

27. 2-hydroxy S-ibuprofen-glucuronide diffusion extracellular to periplasm (2HIBUPGLU_Stex)
   2-hydroxy S-ibuprofen-glucuronide [extracellular space] ⇌ 2-hydroxy S-ibuprofen-glucuronide [periplasm]

28. Glucuronate transport in via proton symport (in),2-hydroxy S-ibuprofen-glucuronide, periplasmatic (2HIBUPGLU_St2pp)
   2-hydroxy S-ibuprofen-glucuronide [periplasm] + H+ [periplasm] → 2-hydroxy S-ibuprofen-glucuronide [cytosol] + H+ [cytosol]

29. beta-glucuronidase reaction product export,2-hydroxy-S-ibuprofen, periplasmatic (2HIBUP_Stepp)
   2-hydroxy-S-ibuprofen [cytosol] → 2-hydroxy-S-ibuprofen [periplasm]

30. 2-hydroxy-S-ibuprofen diffusion extracellular to periplasm (2HIBUP_Stex)
   2-hydroxy-S-ibuprofen [extracellular space] ⇌ 2-hydroxy-S-ibuprofen [periplasm]

31. 2-Oxobutanoate diffusion extracellular to periplasm (2OBUTtex)
   2-Oxobutanoate [extracellular space] ⇌ 2-Oxobutanoate [periplasm]

32. 2-Oxobutanoate transport via proton symport, reversible, periplasmatic (2OBUTt2rpp)
   2-Oxobutanoate [periplasm] + H+ [periplasm] ⇌ 2-Oxobutanoate [cytosol] + H+ [cytosol]

33. 2-Hydroxy Carbamazepine Glucuronide diffusion extracellular to periplasm (2OH_CBZ_GLCtex)
   2-Hydroxy Carbamazepine Glucuronide [extracellular space] ⇌ 2-Hydroxy Carbamazepine Glucuronide [periplasm]

34. Glucuronate transport in via proton symport 2-Hydroxy Carbamazepine Glucuronide, periplasmatic (2OH_CBZ_GLCt2pp)
   2-Hydroxy Carbamazepine Glucuronide [periplasm] + H+ [periplasm] → 2-Hydroxy Carbamazepine Glucuronide [cytosol] + H+ [cytosol]

35. beta-glucuronidase reaction product export 2-Hydroxycarbamazepine, periplasmatic (2OH_CBZtepp)
   2-Hydroxycarbamazepine [cytosol] → 2-Hydroxycarbamazepine [periplasm]

36. 2-Hydroxycarbamazepine diffusion extracellular to periplasm (2OH_CBZtex)
   2-Hydroxycarbamazepine [extracellular space] ⇌ 2-Hydroxycarbamazepine [periplasm]

37. 2-Hydroxymetronidazole Glucuronide diffusion extracellular to periplasm (2OH_MTZ_GLCtex)
   2-Hydroxymetronidazole Glucuronide [extracellular space] ⇌ 2-Hydroxymetronidazole Glucuronide [periplasm]

38. Glucuronate transport in via proton symport 2-Hydroxymetronidazole Glucuronide, periplasmatic (2OH_MTZ_GLCt2pp)
   2-Hydroxymetronidazole Glucuronide [periplasm] + H+ [periplasm] → 2-Hydroxymetronidazole Glucuronide [cytosol] + H+ [cytosol]

39. beta-glucuronidase reaction product export 2-Hydroxymetronidazole, periplasmatic (2OH_MTZtepp)
   2-Hydroxymetronidazole [cytosol] → 2-Hydroxymetronidazole [periplasm]

40. 2-Hydroxymetronidazole diffusion extracellular to periplasm (2OH_MTZtex)
   2-Hydroxymetronidazole [extracellular space] ⇌ 2-Hydroxymetronidazole [periplasm]

41. L-dopa diffusion extracellular to periplasm (34DHPHEtex)
   L-dopa [extracellular space] ⇌ L-dopa [periplasm]

42. L-Dopa/Dopamine antiport, periplasmatic (DOPA34DHPHEtpp)
   L-dopa [periplasm] + Dopamine [cytosol] ⇌ L-dopa [cytosol] + Dopamine [periplasm]

43. Dopamine diffusion extracellular to periplasm (DOPAtex)
   Dopamine [extracellular space] ⇌ Dopamine [periplasm]

44. 3-hydroxy S-ibuprofen-glucuronide diffusion extracellular to periplasm (3HIBUPGLU_Stex)
   3-hydroxy S-ibuprofen-glucuronide [extracellular space] ⇌ 3-hydroxy S-ibuprofen-glucuronide [periplasm]

45. Glucuronate transport in via proton symport (in),3-hydroxy S-ibuprofen-glucuronide, periplasmatic (3HIBUPGLU_St2pp)
   3-hydroxy S-ibuprofen-glucuronide [periplasm] + H+ [periplasm] → 3-hydroxy S-ibuprofen-glucuronide [cytosol] + H+ [cytosol]

46. beta-glucuronidase reaction product export,3-hydroxy S-ibuprofen, periplasmatic (3HIBUP_Stepp)
   3-hydroxy S-ibuprofen [cytosol] → 3-hydroxy S-ibuprofen [periplasm]

47. 3-hydroxy S-ibuprofen diffusion extracellular to periplasm (3HIBUP_Stex)
   3-hydroxy S-ibuprofen [extracellular space] ⇌ 3-hydroxy S-ibuprofen [periplasm]

48. beta-glucuronidase reaction product export 3-methoxy-acetaminophen, periplasmatic (3MEACMPtepp)
   3-methoxy-acetaminophen [cytosol] → 3-methoxy-acetaminophen [periplasm]

49. 3-methoxy-acetaminophen diffusion extracellular to periplasm (3MEACMPtex)
   3-methoxy-acetaminophen [extracellular space] ⇌ 3-methoxy-acetaminophen [periplasm]

50. 3-Hydroxy Carbamazepine Glucuronide diffusion extracellular to periplasm (3OH_CBZ_GLCtex)
   3-Hydroxy Carbamazepine Glucuronide [extracellular space] ⇌ 3-Hydroxy Carbamazepine Glucuronide [periplasm]

51. Glucuronate transport in via proton symport 3-Hydroxy Carbamazepine Glucuronide, periplasmatic (3OH_CBZ_GLCt2pp)
   3-Hydroxy Carbamazepine Glucuronide [periplasm] + H+ [periplasm] → 3-Hydroxy Carbamazepine Glucuronide [cytosol] + H+ [cytosol]

52. beta-glucuronidase reaction product export 3-Hydroxycarbamazepine, periplasmatic (3OH_CBZtepp)
   3-Hydroxycarbamazepine [cytosol] → 3-Hydroxycarbamazepine [periplasm]

53. 3-Hydroxycarbamazepine diffusion extracellular to periplasm (3OH_CBZtex)
   3-Hydroxycarbamazepine [extracellular space] ⇌ 3-Hydroxycarbamazepine [periplasm]

54. 3-Hydroxydesloratadine Glucuronide diffusion extracellular to periplasm (3OH_DLOR_GLCtex)
   3-Hydroxydesloratadine Glucuronide [extracellular space] ⇌ 3-Hydroxydesloratadine Glucuronide [periplasm]

55. Glucuronate transport in via proton symport 3-Hydroxydesloratadine Glucuronide, periplasmatic (3OH_DLOR_GLCt2pp)
   3-Hydroxydesloratadine Glucuronide [periplasm] + H+ [periplasm] → 3-Hydroxydesloratadine Glucuronide [cytosol] + H+ [cytosol]

56. beta-glucuronidase reaction product export 3-Hydroxydesloratadine, periplasmatic (3OH_DLORtepp)
   3-Hydroxydesloratadine [cytosol] → 3-Hydroxydesloratadine [periplasm]

57. 3-Hydroxydesloratadine diffusion extracellular to periplasm (3OH_DLORtex)
   3-Hydroxydesloratadine [extracellular space] ⇌ 3-Hydroxydesloratadine [periplasm]

58. 3-Hydroxy N-Desethylamiodarone Glucuronide (3-Hydroxy_MDEA_Glc) (M15) diffusion extracellular to periplasm (3OH_MDEA_GLCtex)
   3-Hydroxy N-Desethylamiodarone Glucuronide (3-Hydroxy_MDEA_Glc) (M15) [extracellular space] ⇌ 3-Hydroxy N-Desethylamiodarone Glucuronide (3-Hydroxy_MDEA_Glc) (M15) [periplasm]

59. Glucuronate transport in via proton symport 3-Hydroxy N-Desethylamiodarone Glucuronide (3-Hydroxy_MDEA_Glc) (M15), periplasmatic (3OH_MDEA_GLCt2pp)
   3-Hydroxy N-Desethylamiodarone Glucuronide (3-Hydroxy_MDEA_Glc) (M15) [periplasm] + H+ [periplasm] → 3-Hydroxy N-Desethylamiodarone Glucuronide (3-Hydroxy_MDEA_Glc) (M15) [cytosol] + H+ [cytosol]

60. beta-glucuronidase reaction product export 3-Hydroxy N-Desethylamiodarone (3-Hydroxy_MDEA) (M8), periplasmatic (3OH_MDEAtepp)
   3-Hydroxy N-Desethylamiodarone (3-Hydroxy_MDEA) (M8) [cytosol] → 3-Hydroxy N-Desethylamiodarone (3-Hydroxy_MDEA) (M8) [periplasm]

61. 3-Hydroxy N-Desethylamiodarone (3-Hydroxy_MDEA) (M8) diffusion extracellular to periplasm (3OH_MDEAtex)
   3-Hydroxy N-Desethylamiodarone (3-Hydroxy_MDEA) (M8) [extracellular space] ⇌ 3-Hydroxy N-Desethylamiodarone (3-Hydroxy_MDEA) (M8) [periplasm]

62. 3-Hydroxymorphinan O-Glucuronide diffusion extracellular to periplasm (3OH_MXN_GLCtex)
   3-Hydroxymorphinan O-Glucuronide [extracellular space] ⇌ 3-Hydroxymorphinan O-Glucuronide [periplasm]

63. Glucuronate transport in via proton symport 3-Hydroxymorphinan O-Glucuronide, periplasmatic (3OH_MXN_GLCt2pp)
   3-Hydroxymorphinan O-Glucuronide [periplasm] + H+ [periplasm] → 3-Hydroxymorphinan O-Glucuronide [cytosol] + H+ [cytosol]

64. beta-glucuronidase reaction product export 3-Hydroxymorphinan, periplasmatic (3OH_MXNtepp)
   3-Hydroxymorphinan [cytosol] → 3-Hydroxymorphinan [periplasm]

65. 3-Hydroxymorphinan diffusion extracellular to periplasm (3OH_MXNtex)
   3-Hydroxymorphinan [extracellular space] ⇌ 3-Hydroxymorphinan [periplasm]

66. 4-Aminobutanoate diffusion extracellular to periplasm (4ABUTtex)
   4-Aminobutanoate [extracellular space] ⇌ 4-Aminobutanoate [periplasm]

67. 4-aminobutyrate reversible transport in via proton symport, irreversible, periplasmatic (ABUTt2pp)
   4-Aminobutanoate [periplasm] + H+ [periplasm] → 4-Aminobutanoate [cytosol] + H+ [cytosol]

68. 4-aminobutyrate/glutamate antiport, periplasmatic (GLUABUTt7pp)
   4-Aminobutanoate [cytosol] + L-glutamate [periplasm] ⇌ 4-Aminobutanoate [periplasm] + L-glutamate [cytosol]

69. 4-Aminobenzoate diffusion extracellular to periplasm (4ABZtex)
   4-Aminobenzoate [extracellular space] ⇌ 4-Aminobenzoate [periplasm]

70. 4-aminobenzoic acid transport via proton symport, periplasmatic (4ABZt2pp)
   4-Aminobenzoate [periplasm] + H+ [periplasm] → 4-Aminobenzoate [cytosol] + H+ [cytosol]

71. 4-Dehydroxytempol 1-O-Glucuronide diffusion extracellular to periplasm (4DH_TPNO_1GLCtex)
   4-Dehydroxytempol 1-O-Glucuronide [extracellular space] ⇌ 4-Dehydroxytempol 1-O-Glucuronide [periplasm]

72. Glucuronate transport in via proton symport 4-Dehydroxytempol 1-O-Glucuronide, periplasmatic (4DH_TPNO_1GLCt2pp)
   4-Dehydroxytempol 1-O-Glucuronide [periplasm] + H+ [periplasm] → 4-Dehydroxytempol 1-O-Glucuronide [cytosol] + H+ [cytosol]

73. beta-glucuronidase reaction product export 4-Dehydroxytempol, periplasmatic (4DH_TPNOtepp)
   4-Dehydroxytempol [cytosol] → 4-Dehydroxytempol [periplasm]

74. 4-Dehydroxytempol diffusion extracellular to periplasm (4DH_TPNOtex)
   4-Dehydroxytempol [extracellular space] ⇌ 4-Dehydroxytempol [periplasm]

75. 4-OH-midazolam-glucuronide diffusion extracellular to periplasm (4HMDGLUCtex)
   4-OH-midazolam-glucuronide [extracellular space] ⇌ 4-OH-midazolam-glucuronide [periplasm]

76. Glucuronate transport in via proton symport 4-OH-midazolam-glucuronide, periplasmatic (4HMDGLUCt2pp)
   4-OH-midazolam-glucuronide [periplasm] + H+ [periplasm] → 4-OH-midazolam-glucuronide [cytosol] + H+ [cytosol]

77. beta-glucuronidase reaction product export 4-OH-midazolam, periplasmatic (4OHMDZtepp)
   4-OH-midazolam [cytosol] → 4-OH-midazolam [periplasm]

78. 4-OH-midazolam diffusion extracellular to periplasm (4OHMDZtex)
   4-OH-midazolam [extracellular space] ⇌ 4-OH-midazolam [periplasm]

79. 4-Hydroxydiclofenac Glucuronide diffusion extracellular to periplasm (4OH_DCF_GLCtex)
   4-Hydroxydiclofenac Glucuronide [extracellular space] ⇌ 4-Hydroxydiclofenac Glucuronide [periplasm]

80. Glucuronate transport in via proton symport 4-Hydroxydiclofenac Glucuronide, periplasmatic (4OH_DCF_GLCt2pp)
   4-Hydroxydiclofenac Glucuronide [periplasm] + H+ [periplasm] → 4-Hydroxydiclofenac Glucuronide [cytosol] + H+ [cytosol]

81. beta-glucuronidase reaction product export 4-Hydroxydiclofenac, periplasmatic (4OH_DCFtepp)
   4-Hydroxydiclofenac [cytosol] → 4-Hydroxydiclofenac [periplasm]

82. 4-Hydroxydiclofenac diffusion extracellular to periplasm (4OH_DCFtex)
   4-Hydroxydiclofenac [extracellular space] ⇌ 4-Hydroxydiclofenac [periplasm]

83. 4-Hydroxybenzyl Ketoprofen Glucuronide diffusion extracellular to periplasm (4OH_KP_GLCtex)
   4-Hydroxybenzyl Ketoprofen Glucuronide [extracellular space] ⇌ 4-Hydroxybenzyl Ketoprofen Glucuronide [periplasm]

84. Glucuronate transport in via proton symport 4-Hydroxybenzyl Ketoprofen Glucuronide, periplasmatic (4OH_KP_GLCt2pp)
   4-Hydroxybenzyl Ketoprofen Glucuronide [periplasm] + H+ [periplasm] → 4-Hydroxybenzyl Ketoprofen Glucuronide [cytosol] + H+ [cytosol]

85. beta-glucuronidase reaction product export 4-Hydroxybenzyl Ketoprofen, periplasmatic (4OH_KPtepp)
   4-Hydroxybenzyl Ketoprofen [cytosol] → 4-Hydroxybenzyl Ketoprofen [periplasm]

86. 4-Hydroxybenzyl Ketoprofen diffusion extracellular to periplasm (4OH_KPtex)
   4-Hydroxybenzyl Ketoprofen [extracellular space] ⇌ 4-Hydroxybenzyl Ketoprofen [periplasm]

87. 4-Hydroxy Levamisole Glucuronide diffusion extracellular to periplasm (4OH_LEVOLE_GLCtex)
   4-Hydroxy Levamisole Glucuronide [extracellular space] ⇌ 4-Hydroxy Levamisole Glucuronide [periplasm]

88. Glucuronate transport in via proton symport 4-Hydroxy Levamisole Glucuronide, periplasmatic (4OH_LEVOLE_GLCt2pp)
   4-Hydroxy Levamisole Glucuronide [periplasm] + H+ [periplasm] → 4-Hydroxy Levamisole Glucuronide [cytosol] + H+ [cytosol]

89. beta-glucuronidase reaction product export 4-Hydroxy Levamisole (M1), periplasmatic (4OH_LEVOLEtepp)
   4-Hydroxy Levamisole (M1) [cytosol] → 4-Hydroxy Levamisole (M1) [periplasm]

90. 4-Hydroxy Levamisole (M1) diffusion extracellular to periplasm (4OH_LEVOLEtex)
   4-Hydroxy Levamisole (M1) [extracellular space] ⇌ 4-Hydroxy Levamisole (M1) [periplasm]

91. 4-Hydroxymethamphetamine Glucuronide diffusion extracellular to periplasm (4OH_METH_GLCtex)
   4-Hydroxymethamphetamine Glucuronide [extracellular space] ⇌ 4-Hydroxymethamphetamine Glucuronide [periplasm]

92. Glucuronate transport in via proton symport 4-Hydroxymethamphetamine Glucuronide, periplasmatic (4OH_METH_GLCt2pp)
   4-Hydroxymethamphetamine Glucuronide [periplasm] + H+ [periplasm] → 4-Hydroxymethamphetamine Glucuronide [cytosol] + H+ [cytosol]

93. beta-glucuronidase reaction product export 4-Hydroxymethamphetamine, periplasmatic (4OH_METHtepp)
   4-Hydroxymethamphetamine [cytosol] → 4-Hydroxymethamphetamine [periplasm]

94. 4-Hydroxymethamphetamine diffusion extracellular to periplasm (4OH_METHtex)
   4-Hydroxymethamphetamine [extracellular space] ⇌ 4-Hydroxymethamphetamine [periplasm]

95. 4-Hydroxypropranolol Glucuronide diffusion extracellular to periplasm (4OH_PROPL_GLCtex)
   4-Hydroxypropranolol Glucuronide [extracellular space] ⇌ 4-Hydroxypropranolol Glucuronide [periplasm]

96. Glucuronate transport in via proton symport 4-Hydroxypropranolol Glucuronide, periplasmatic (4OH_PROPL_GLCt2pp)
   4-Hydroxypropranolol Glucuronide [periplasm] + H+ [periplasm] → 4-Hydroxypropranolol Glucuronide [cytosol] + H+ [cytosol]

97. beta-glucuronidase reaction product export 4-Hydroxypropanolol, periplasmatic (4OH_PROPLtepp)
   4-Hydroxypropanolol [cytosol] → 4-Hydroxypropanolol [periplasm]

98. 4-Hydroxypropanolol diffusion extracellular to periplasm (4OH_PROPLtex)
   4-Hydroxypropanolol [extracellular space] ⇌ 4-Hydroxypropanolol [periplasm]

99. 4-Hydroxy Triazolam Glucuronide diffusion extracellular to periplasm (4OH_TRZ_GLCtex)
   4-Hydroxy Triazolam Glucuronide [extracellular space] ⇌ 4-Hydroxy Triazolam Glucuronide [periplasm]

100. Glucuronate transport in via proton symport 4-Hydroxy Triazolam Glucuronide, periplasmatic (4OH_TRZ_GLCt2pp)
   4-Hydroxy Triazolam Glucuronide [periplasm] + H+ [periplasm] → 4-Hydroxy Triazolam Glucuronide [cytosol] + H+ [cytosol]

101. beta-glucuronidase reaction product export 4-Hydroxytriazolam, periplasmatic (4OH_TRZtepp)
   4-Hydroxytriazolam [cytosol] → 4-Hydroxytriazolam [periplasm]

102. 4-Hydroxytriazolam diffusion extracellular to periplasm (4OH_TRZtex)
   4-Hydroxytriazolam [extracellular space] ⇌ 4-Hydroxytriazolam [periplasm]

103. 4-Hydroxyvoriconazole Glucuronide diffusion extracellular to periplasm (4OH_VCZ_GLCtex)
   4-Hydroxyvoriconazole Glucuronide [extracellular space] ⇌ 4-Hydroxyvoriconazole Glucuronide [periplasm]

104. Glucuronate transport in via proton symport 4-Hydroxyvoriconazole Glucuronide, periplasmatic (4OH_VCZ_GLCt2pp)
   4-Hydroxyvoriconazole Glucuronide [periplasm] + H+ [periplasm] → 4-Hydroxyvoriconazole Glucuronide [cytosol] + H+ [cytosol]

105. beta-glucuronidase reaction product export 4-Hydroxyvoriconazole, periplasmatic (4OH_VCZtepp)
   4-Hydroxyvoriconazole [cytosol] → 4-Hydroxyvoriconazole [periplasm]

106. 4-Hydroxyvoriconazole diffusion extracellular to periplasm (4OH_VCZtex)
   4-Hydroxyvoriconazole [extracellular space] ⇌ 4-Hydroxyvoriconazole [periplasm]

107. 5-aminosalicylic acid (Mesalamine) diffusion extracellular to periplasm (5ASAtex)
   5-Aminosalicylic Acid (Mesalamine) [extracellular space] ⇌ 5-Aminosalicylic Acid (Mesalamine) [periplasm]

108. 5-aminosalicylic acid permease, periplasmatic (5ASAppp)
   5-Aminosalicylic Acid (Mesalamine) [periplasm] ⇌ 5-Aminosalicylic Acid (Mesalamine) [cytosol]

109. 5-Fluorouracil diffusion extracellular to periplasm (5FURAtex)
   5-Fluorouracil [extracellular space] ⇌ 5-Fluorouracil [periplasm]

110. 5-Fluorouracil transport via Faciliated Diffusion, periplasmatic (5FURAtpp)
   5-Fluorouracil [periplasm] ⇌ 5-Fluorouracil [cytosol]

111. 5-Methyltetrahydrofolate diffusion extracellular to periplasm (5MTHFtex)
   5-Methyltetrahydrofolate [extracellular space] ⇌ 5-Methyltetrahydrofolate [periplasm]

112. 5-hydroxy-fluvastatin-glucuronide diffusion extracellular to periplasm (5OHFVSGLUtex)
   5-hydroxy-fluvastatin-glucuronide [extracellular space] ⇌ 5-hydroxy-fluvastatin-glucuronide [periplasm]

113. Glucuronate transport in via proton symport 5-hydroxy-fluvastatin-glucuronide, periplasmatic (5OHFVSGLUt2pp)
   5-hydroxy-fluvastatin-glucuronide [periplasm] + H+ [periplasm] → 5-hydroxy-fluvastatin-glucuronide [cytosol] + H+ [cytosol]

114. beta-glucuronidase reaction product export 5-hydroxy-fluvastatin, periplasmatic (5OHFVStepp)
   5-hydroxy-fluvastatin [cytosol] → 5-hydroxy-fluvastatin [periplasm]

115. 5-hydroxy-fluvastatin diffusion extracellular to periplasm (5OHFVStex)
   5-hydroxy-fluvastatin [extracellular space] ⇌ 5-hydroxy-fluvastatin [periplasm]

116. 5-Hydroxy-Sulfapyridine-O-Glucuronide diffusion extracellular to periplasm (5OH_SULFP_GLCtex)
   5-Hydroxy-Sulfapyridine-O-Glucuronide [extracellular space] ⇌ 5-Hydroxy-Sulfapyridine-O-Glucuronide [periplasm]

117. Glucuronate transport in via proton symport 5-Hydroxy-Sulfapyridine-O-Glucuronide, periplasmatic (5OH_SULFP_GLCt2pp)
   5-Hydroxy-Sulfapyridine-O-Glucuronide [periplasm] + H+ [periplasm] → 5-Hydroxy-Sulfapyridine-O-Glucuronide [cytosol] + H+ [cytosol]

118. beta-glucuronidase reaction product export 5-Hydroxy-Sulfapyridine, periplasmatic (5OH_SULFPtepp)
   5-Hydroxy-Sulfapyridine [cytosol] → 5-Hydroxy-Sulfapyridine [periplasm]

119. 5-Hydroxy-Sulfapyridine diffusion extracellular to periplasm (5OH_SULFPtex)
   5-Hydroxy-Sulfapyridine [extracellular space] ⇌ 5-Hydroxy-Sulfapyridine [periplasm]

120. 6-beta-OH-gliclazide-glucuronide diffusion extracellular to periplasm (6BHGLZGLCtex)
   6-beta-OH-gliclazide-glucuronide [extracellular space] ⇌ 6-beta-OH-gliclazide-glucuronide [periplasm]

121. Glucuronate transport in via proton symport 6-beta-OH-gliclazide-glucuronide, periplasmatic (6BHGLZGLCt2pp)
   6-beta-OH-gliclazide-glucuronide [periplasm] + H+ [periplasm] → 6-beta-OH-gliclazide-glucuronide [cytosol] + H+ [cytosol]

122. beta-glucuronidase reaction product export 6-beta-OH-gliclazide, periplasmatic (6BHGLZtepp)
   6-beta-OH-gliclazide [cytosol] → 6-beta-OH-gliclazide [periplasm]

123. 6-beta-OH-gliclazide diffusion extracellular to periplasm (6BHGLZtex)
   6-beta-OH-gliclazide [extracellular space] ⇌ 6-beta-OH-gliclazide [periplasm]

124. 6-hydroxy-fluvastatin-glucuronide diffusion extracellular to periplasm (6OHFVSGLUtex)
   6-hydroxy-fluvastatin-glucuronide [extracellular space] ⇌ 6-hydroxy-fluvastatin-glucuronide [periplasm]

125. Glucuronate transport in via proton symport 6-hydroxy-fluvastatin-glucuronide, periplasmatic (6OHFVSGLUt2pp)
   6-hydroxy-fluvastatin-glucuronide [periplasm] + H+ [periplasm] → 6-hydroxy-fluvastatin-glucuronide [cytosol] + H+ [cytosol]

126. beta-glucuronidase reaction product export 6-hydroxy-fluvastatin, periplasmatic (6OHFVStepp)
   6-hydroxy-fluvastatin [cytosol] → 6-hydroxy-fluvastatin [periplasm]

127. 6-hydroxy-fluvastatin diffusion extracellular to periplasm (6OHFVStex)
   6-hydroxy-fluvastatin [extracellular space] ⇌ 6-hydroxy-fluvastatin [periplasm]

128. 7-Aminoclonazepam diffusion extracellular to periplasm (7A_CZPtex)
   7-Aminoclonazepam [extracellular space] ⇌ 7-Aminoclonazepam [periplasm]

129. 7-beta-OH-gliclazide-glucuronide diffusion extracellular to periplasm (7BHGLZGLCtex)
   7-beta-OH-gliclazide-glucuronide [extracellular space] ⇌ 7-beta-OH-gliclazide-glucuronide [periplasm]

130. Glucuronate transport in via proton symport (in),7-beta-OH-gliclazide-glucuronide, periplasmatic (7BHGLZGLCt2pp)
   7-beta-OH-gliclazide-glucuronide [periplasm] + H+ [periplasm] → 7-beta-OH-gliclazide-glucuronide [cytosol] + H+ [cytosol]

131. beta-glucuronidase reaction product export,7-beta-OH-gliclazide, periplasmatic (7BHGLZtepp)
   7-beta-OH-gliclazide [cytosol] → 7-beta-OH-gliclazide [periplasm]

132. 7-beta-OH-gliclazide diffusion extracellular to periplasm (7BHGLZtex)
   7-beta-OH-gliclazide [extracellular space] ⇌ 7-beta-OH-gliclazide [periplasm]

133. 7-Dehydrochenodeoxycholate diffusion extracellular to periplasm (7DHCDCHOLtex)
   7-Dehydrochenodeoxycholate [extracellular space] ⇌ 7-Dehydrochenodeoxycholate [periplasm]

134. 3alpha,12alpha-Dihydroxy-7-oxo-5beta-cholanate diffusion extracellular to periplasm (7OCHOLATEtex)
   3alpha,12alpha-Dihydroxy-7-oxo-5beta-cholanate [extracellular space] ⇌ 3alpha,12alpha-Dihydroxy-7-oxo-5beta-cholanate [periplasm]

135. Bile acid transport, 7-Dehydrocholate, periplasmatic (BIACt4pp)
   3alpha,12alpha-Dihydroxy-7-oxo-5beta-cholanate [periplasm] + H+ [periplasm] ⇌ 3alpha,12alpha-Dihydroxy-7-oxo-5beta-cholanate [cytosol] + H+ [cytosol]

136. 7-hydroxy-Efavirenz Glucuronide diffusion extracellular to periplasm (7OH_EFV_GLCtex)
   7-hydroxy-Efavirenz Glucuronide [extracellular space] ⇌ 7-hydroxy-Efavirenz Glucuronide [periplasm]

137. Glucuronate transport in via proton symport 7-hydroxy-Efavirenz Glucuronide, periplasmatic (7OH_EFV_GLCt2pp)
   7-hydroxy-Efavirenz Glucuronide [periplasm] + H+ [periplasm] → 7-hydroxy-Efavirenz Glucuronide [cytosol] + H+ [cytosol]

138. beta-glucuronidase reaction product export 7-hydroxy-Efavirenz, periplasmatic (7OH_EFVtepp)
   7-hydroxy-Efavirenz [cytosol] → 7-hydroxy-Efavirenz [periplasm]

139. 7-hydroxy-Efavirenz diffusion extracellular to periplasm (7OH_EFVtex)
   7-hydroxy-Efavirenz [extracellular space] ⇌ 7-hydroxy-Efavirenz [periplasm]

140. 8,14-Dihydroxyefavirenz Glucuronide diffusion extracellular to periplasm (814DIOH_EFV_GLCtex)
   8,14-Dihydroxyefavirenz Glucuronide [extracellular space] ⇌ 8,14-Dihydroxyefavirenz Glucuronide [periplasm]

141. Glucuronate transport in via proton symport 8 14-Dihydroxyefavirenz Glucuronide, periplasmatic (814DIOH_EFV_GLCt2pp)
   8,14-Dihydroxyefavirenz Glucuronide [periplasm] + H+ [periplasm] → 8,14-Dihydroxyefavirenz Glucuronide [cytosol] + H+ [cytosol]

142. beta-glucuronidase reaction product export 8 14-Dihydroxyefavirenz, periplasmatic (814DIOH_EFVtepp)
   8,14-Dihydroxyefavirenz [cytosol] → 8,14-Dihydroxyefavirenz [periplasm]

143. 8,14-Dihydroxyefavirenz diffusion extracellular to periplasm (814DIOH_EFVtex)
   8,14-Dihydroxyefavirenz [extracellular space] ⇌ 8,14-Dihydroxyefavirenz [periplasm]

144. 8-hydroxy-Efavirenz Glucuronide diffusion extracellular to periplasm (8OH_EFV_GLCtex)
   8-hydroxy-Efavirenz Glucuronide [extracellular space] ⇌ 8-hydroxy-Efavirenz Glucuronide [periplasm]

145. Glucuronate transport in via proton symport 8-hydroxy-Efavirenz Glucuronide, periplasmatic (8OH_EFV_GLCt2pp)
   8-hydroxy-Efavirenz Glucuronide [periplasm] + H+ [periplasm] → 8-hydroxy-Efavirenz Glucuronide [cytosol] + H+ [cytosol]

146. beta-glucuronidase reaction product export 8-hydroxy-Efavirenz, periplasmatic (8OH_EFVtepp)
   8-hydroxy-Efavirenz [cytosol] → 8-hydroxy-Efavirenz [periplasm]

147. 8-hydroxy-Efavirenz diffusion extracellular to periplasm (8OH_EFVtex)
   8-hydroxy-Efavirenz [extracellular space] ⇌ 8-hydroxy-Efavirenz [periplasm]

148. N-Acetyl-5-Aminosalicylic Acid permease, periplasmatic (AC5ASAppp)
   N-Acetyl-5-Aminosalicylic Acid [cytosol] ⇌ N-Acetyl-5-Aminosalicylic Acid [periplasm]

149. N-Acetyl-5-Aminosalicylic Acid diffusion extracellular to periplasm (AC5ASAtex)
   N-Acetyl-5-Aminosalicylic Acid [extracellular space] ⇌ N-Acetyl-5-Aminosalicylic Acid [periplasm]

150. acetaldehyde diffusion extracellular to periplasm (ACALDtex)
   Acetaldehyde [extracellular space] ⇌ Acetaldehyde [periplasm]

151. Acetaldehyde Reversible Transport, periplasmatic (ACALDtpp)
   Acetaldehyde [periplasm] ⇌ Acetaldehyde [cytosol]

152. N-acetyl-D-glucosamine diffusion extracellular to periplasm (ACGAMtex)
   N-acetyl-D-glucosamine [extracellular space] ⇌ N-acetyl-D-glucosamine [periplasm]

153. N-Acetyl-D-glucosamine transport via PEP:Pyr PTS, periplasmatic (ACGAptspp)
   N-acetyl-D-glucosamine [periplasm] + Phosphoenolpyruvate [cytosol] → N-acetyl-D-glucosamine 6-phosphate(2-) [cytosol] + Pyruvate [cytosol]

154. N-Acetylisoniazid permease, periplasmatic (ACISNZDppp)
   N-Acetylisoniazid [cytosol] ⇌ N-Acetylisoniazid [periplasm]

155. N-Acetylisoniazid diffusion extracellular to periplasm (ACISNZDtex)
   N-Acetylisoniazid [extracellular space] ⇌ N-Acetylisoniazid [periplasm]

156. Acetaminophen glucuronide diffusion extracellular to periplasm (ACMPGLUtex)
   Acetaminophen glucuronide [extracellular space] ⇌ Acetaminophen glucuronide [periplasm]

157. Glucuronate transport in via proton symport Acetaminophen glucuronide, periplasmatic (ACMPGLUt2pp)
   Acetaminophen glucuronide [periplasm] + H+ [periplasm] → Acetaminophen glucuronide [cytosol] + H+ [cytosol]

158. Acetaminophen Glucuronide diffusion extracellular to periplasm (ACMP_GLCtex)
   Acetaminophen Glucuronide [extracellular space] ⇌ Acetaminophen Glucuronide [periplasm]

159. Glucuronate transport in via proton symport Acetaminophen Glucuronide, periplasmatic (ACMP_GLCt2pp)
   Acetaminophen Glucuronide [periplasm] + H+ [periplasm] → Acetaminophen Glucuronide [cytosol] + H+ [cytosol]

160. beta-glucuronidase reaction product export Acetaminophen, periplasmatic (ACMPtepp)
   acetaminophen/ paracetamol [cytosol] → acetaminophen/ paracetamol [periplasm]

161. acetaminophen/ paracetamol diffusion extracellular to periplasm (ACMPtex)
   acetaminophen/ paracetamol [extracellular space] ⇌ acetaminophen/ paracetamol [periplasm]

162. Acetyl 4-Aminobenzoylglycine Glucuronide diffusion extracellular to periplasm (AC_AMN_B_GLY_GLCtex)
   Acetyl 4-Aminobenzoylglycine Glucuronide [extracellular space] ⇌ Acetyl 4-Aminobenzoylglycine Glucuronide [periplasm]

163. Glucuronate transport in via proton symport Acetyl 4-Aminobenzoylglycine Glucuronide, periplasmatic (AC_AMN_B_GLY_GLCt2pp)
   Acetyl 4-Aminobenzoylglycine Glucuronide [periplasm] + H+ [periplasm] → Acetyl 4-Aminobenzoylglycine Glucuronide [cytosol] + H+ [cytosol]

164. beta-glucuronidase reaction product export Acetyl 4-Aminobenzoylglycine, periplasmatic (AC_AMN_B_GLYtepp)
   Acetyl 4-Aminobenzoylglycine [cytosol] → Acetyl 4-Aminobenzoylglycine [periplasm]

165. Acetyl 4-Aminobenzoylglycine diffusion extracellular to periplasm (AC_AMN_B_GLYtex)
   Acetyl 4-Aminobenzoylglycine [extracellular space] ⇌ Acetyl 4-Aminobenzoylglycine [periplasm]

166. acetate diffusion extracellular to periplasm (ACtex)
   Acetate [extracellular space] ⇌ Acetate [periplasm]

167. acetate transporter, periplasmatic (ACtrpp)
   Acetate [periplasm] ⇌ Acetate [cytosol]

168. Adenosine diffusion extracellular to periplasm (ADNtex)
   Adenosine [extracellular space] ⇌ Adenosine [periplasm]

169. Adenosine Transport Cnt3, periplasmatic (ADNCNT3tcpp)
   Adenosine [periplasm] + H+ [periplasm] ⇌ Adenosine [cytosol] + H+ [cytosol]

170. Adenosylcobalamin diffusion extracellular to periplasm (ADOCBLtex)
   Adenosylcobalamin [extracellular space] ⇌ Adenosylcobalamin [periplasm]

171. Adenosylcobalamin transport via ABC system, periplasmatic (ADOCBLabcpp)
   Adenosylcobalamin [periplasm] + ATP [cytosol] + H2O [cytosol] → Adenosylcobalamin [cytosol] + ADP [cytosol] + H+ [cytosol] + phosphate [cytosol]

172. Release of B12 by SIMPle Diffusion, periplasmatic (CBLTDepp)
   Adenosylcobalamin [cytosol] → Adenosylcobalamin [periplasm]

173. 2-Oxoglutarate diffusion extracellular to periplasm (AKGtex)
   2-Oxoglutarate [extracellular space] ⇌ 2-Oxoglutarate [periplasm]

174. 2-oxoglutarate reversible transport via symport, periplasmatic (AKGt2rpp)
   2-Oxoglutarate [periplasm] + H+ [periplasm] ⇌ 2-Oxoglutarate [cytosol] + H+ [cytosol]